SRR9221964.asm1 (Gibbons-Lab/2021_microbiome_course_data): Transport, extracellular
Organism: an organism or community that the file does not name
57 reactions and 52 genes.
The model file names no subsystems; reactions are grouped by the subsystem or pathway that their identifiers have in BiGG, VMH, KEGG or MetaCyc, so a group may be only a fragment of its pathway.

- L Arabinitol [extracellular space] ⇌ L Arabinitol [cytosol]. L arabinitol transport via passive diffusion, no gene assigned.
- Acetaldehyde [extracellular space] ⇌ Acetaldehyde [cytosol]. Acetaldehyde reversible transport, spontaneous (no gene).
- N-Acetyl-D-mannosamine [extracellular space] + Phosphoenolpyruvate [cytosol] → N-Acetyl-D-mannosamine 6-phosphate [cytosol] + Pyruvate [cytosol]. N-acetyl-D-mannosamine transport via PTS, encoded by k141_1257_72 or (k141_24_22 and k141_24_23).
- N-Acetylneuraminate [extracellular space] + H+ [extracellular space] → N-Acetylneuraminate [cytosol] + H+ [cytosol]. N-acetylneuraminate proton symport, encoded by k141_1105_130.
- 2-Oxoglutarate [extracellular space] + H+ [extracellular space] → 2-Oxoglutarate [cytosol] + H+ [cytosol]. 2 oxoglutarate reversible transport via symport, encoded by k141_462_1.
- L-Alanine [extracellular space] + H+ [extracellular space] → L-Alanine [cytosol] + H+ [cytosol]. L alanine reversible transport via proton symport, encoded by k141_1148_58 or k141_1844_48.
- L-Alanine [extracellular space] + Sodium [extracellular space] → L-Alanine [cytosol] + Sodium [cytosol]. Alanine-Sodium symporter, encoded by k141_1148_236 or k141_1148_58 or k141_129_50 or k141_1803_234 or k141_1844_48 or k141_470_1.
- L-Arginine [extracellular space] ⇌ L-Arginine [cytosol]. ARGtiDF, encoded by k141_470_1.
- L-Asparagine [extracellular space] + Sodium [extracellular space] → L-Asparagine [cytosol] + Sodium [cytosol]. L-asparagine transport in via sodium symport, encoded by k141_1148_236 or k141_129_50 or k141_1803_234.
- ATP [cytosol] + 2 Calcium [cytosol] + H2O [cytosol] → ADP [cytosol] + 2 Calcium [extracellular space] + H+ [extracellular space] + Phosphate [cytosol]. CAATPS, encoded by k141_1844_66.
- CO2 [extracellular space] ⇌ CO2 [cytosol]. CO2 transporter via diffusion, spontaneous (no gene).
- L-Cysteine [extracellular space] + H+ [extracellular space] → L-Cysteine [cytosol] + H+ [cytosol]. L cysteine reversible transport via proton symport, encoded by k141_1148_53.
- Cytidine [extracellular space] + Sodium [extracellular space] → Cytidine [cytosol] + Sodium [cytosol]. Cytidine transport in via sodium symport, encoded by k141_1803_206.
- Deoxyadenosine [extracellular space] + H+ [extracellular space] → Deoxyadenosine [cytosol] + H+ [cytosol]. Deoxyadenosine transport in via proton symport, encoded by k141_1803_206.
- Deoxycytidine [extracellular space] + H+ [extracellular space] → Deoxycytidine [cytosol] + H+ [cytosol]. Deoxycytidine transport in via proton symport, encoded by k141_1803_206.
- Deoxyguanosine [extracellular space] + H+ [extracellular space] → Deoxyguanosine [cytosol] + H+ [cytosol]. Deoxyguanosine transport in via proton symport, encoded by k141_1803_206.
- Deoxyinosine [extracellular space] + H+ [extracellular space] → Deoxyinosine [cytosol] + H+ [cytosol]. Deoxyinosine transport in via proton symport, encoded by k141_1803_206.
- ATP [cytosol] + Deoxyribose [extracellular space] + H2O [cytosol] → ADP [cytosol] + Deoxyribose [cytosol] + H+ [cytosol] + Phosphate [cytosol]. Deoxyribose transport via ABC system, encoded by k141_1307_42.
- Deoxyuridine [extracellular space] + H+ [extracellular space] → Deoxyuridine [cytosol] + H+ [cytosol]. Deoxyuridine transport in via proton symport, encoded by k141_1803_206.
- Ethanolamine [extracellular space] ⇌ Ethanolamine [cytosol]. Ethanolamine transport via diffusion  extracellular, encoded by k141_1148_85.
- Fe2+ [extracellular space] → Fe2+ [cytosol]. Iron  II  transport, encoded by k141_1105_5 or k141_1148_48 or k141_1257_78 or k141_1326_76 or k141_1326_77 or k141_1326_78 or k141_1803_191.
- Formate [cytosol] → Formate [extracellular space]. Formate transport via diffusion, encoded by k141_1148_218.
- D-Fructose [extracellular space] + Phosphoenolpyruvate [cytosol] → D-Fructose 6-phosphate [cytosol] + Pyruvate [cytosol]. Fructose transport via PEP:Pyr PTS (f6p generating), encoded by k141_1680_16 or k141_1844_3 or k141_2020_18 or (k141_1844_2 and k141_1844_3) or (k141_1844_2 and k141_1844_4) or (k141_1844_2 and k141_1844_3 and k141_1844_4).
- Fumarate [extracellular space] + 2 H+ [extracellular space] → Fumarate [cytosol] + 2 H+ [cytosol]. Fumarate transport via proton symport (2 H), encoded by k141_482_2.
- Glycine [extracellular space] + H+ [extracellular space] → Glycine [cytosol] + H+ [cytosol]. Glycine reversible transport via proton symport, encoded by k141_1148_58 or k141_1844_48.
- Glycine [extracellular space] + Sodium [extracellular space] → Glycine [cytosol] + Sodium [cytosol]. Glycine transport via sodium symport, encoded by k141_1148_236 or k141_1148_58 or k141_129_50 or k141_1803_234.
- Guanine [extracellular space] ⇌ Guanine [cytosol]. Guanine transport, encoded by k141_1257_66.
- Guanine [extracellular space] + H+ [extracellular space] → Guanine [cytosol] + H+ [cytosol]. Guanine reversible transport via proton symport, encoded by k141_1326_19.
- H2O [extracellular space] ⇌ H2O [cytosol]. H2O transport via diffusion, spontaneous (no gene).
- H+ [extracellular space] + Hypoxanthine [extracellular space] → H+ [cytosol] + Hypoxanthine [cytosol]. Hypoxanthine reversible transport via proton symport, encoded by k141_1326_19.
- H+ [extracellular space] + Potassium [extracellular space] → H+ [cytosol] + Potassium [cytosol]. Potassium reversible transport  via proton symport, encoded by k141_1680_41 or (k141_1649_4 and k141_1680_41) or (k141_1649_4 and k141_1803_133).
- L-Lysine [extracellular space] ⇌ L-Lysine [cytosol]. LYStiDF, encoded by k141_470_1.
- H+ [extracellular space] + L-Lactate [extracellular space] → H+ [cytosol] + L-Lactate [cytosol]. L lactate reversible transport via proton symport, encoded by k141_1000_2.
- ATP [cytosol] + H2O [cytosol] + Maltotetraose [extracellular space] → ADP [cytosol] + H+ [cytosol] + Maltotetraose [cytosol] + Phosphate [cytosol]. Maltotetraose transport via ABC system (EC 3.6.3), encoded by k141_1383_1 and k141_1383_2.
- H+ [extracellular space] + Maltose [extracellular space] → H+ [cytosol] + Maltose [cytosol]. Maltose transport in via proton symport, encoded by k141_1105_130.
- 2 H+ [extracellular space] + L-Malate [extracellular space] → 2 H+ [cytosol] + L-Malate [cytosol]. Malate transport via proton symport (2 H), encoded by k141_482_2.
- H+ [extracellular space] + D-Mannose [extracellular space] → H+ [cytosol] + D-Mannose [cytosol]. D mannose transport in via proton symport, encoded by k141_1105_130.
- H+ [extracellular space] + Sodium [cytosol] → H+ [cytosol] + Sodium [extracellular space]. Sodium proton antiporter  HNA is 11, encoded by k141_1266_1 or k141_1697_1 or k141_1844_58 or k141_186_50 or k141_1990_39 or k141_555_37.
- Ammonium [extracellular space] ⇌ Ammonium [cytosol]. Ammonia reversible transport, encoded by k141_1098_27 or k141_602_2.
- NMN [extracellular space] → NMN [cytosol]. NMN permease, encoded by k141_1296_11.
- H+ [extracellular space] + NMN [extracellular space] → H+ [cytosol] + NMN [cytosol]. Nmntp, encoded by k141_1296_11.
- Nitric oxide [extracellular space] ⇌ Nitric oxide [cytosol]. NO transport (diffusion), no gene assigned.
- Octadecenoate (n-C18:1) [extracellular space] ⇌ Octadecenoate (n-C18:1) [cytosol]. Octadecenoate  n C181  transport in via uniport, no gene assigned.
- Ornithine [extracellular space] ⇌ Ornithine [cytosol]. Ornithine transport via diffusion, encoded by k141_470_1.
- Phenylacetaldehyde [cytosol] ⇌ Phenylacetaldehyde [extracellular space]. Phenylacetaldehyde transport  extracellular, no gene assigned.
- Protoheme [extracellular space] ⇌ Protoheme [cytosol]. Heme transport, no gene assigned.
- H+ [extracellular space] + L-Proline [extracellular space] → H+ [cytosol] + L-Proline [cytosol]. L proline reversible transport via proton symport, encoded by k141_153_1 or k141_468_1.
- Sodium [extracellular space] + L-Proline [extracellular space] → Sodium [cytosol] + L-Proline [cytosol]. Na+/Proline-L symporter, encoded by k141_153_1.
- Pyridoxine [extracellular space] ⇌ Pyridoxine [cytosol]. Pyridoxine transport via diffusion, no gene assigned.
- H+ [extracellular space] + Spermidine [cytosol] → H+ [cytosol] + Spermidine [extracellular space]. Spermidine transport in via proton antiport, no gene assigned.
- H+ [extracellular space] + Succinate [extracellular space] → H+ [cytosol] + Succinate [cytosol]. Succinate transport via proton symport, encoded by k141_116_1 or k141_462_1 or k141_482_2.
- H+ [extracellular space] + Sucrose [extracellular space] → H+ [cytosol] + Sucrose [cytosol]. Sucrose transport in via proton symport, encoded by k141_1105_130.
- Sodium [extracellular space] + Thymidine [extracellular space] → Sodium [cytosol] + Thymidine [cytosol]. Thymidine transport in via sodium symport, encoded by k141_1803_206.
- Thymine [extracellular space] ⇌ Thymine [cytosol]. Thymine reversible transport via facilated diffusion, encoded by k141_1257_66.
- Uracil [extracellular space] ⇌ Uracil [cytosol]. Uracil transport via facilated diffusion, encoded by k141_1257_66 or k141_1326_35.
- H+ [extracellular space] + Uridine [extracellular space] → H+ [cytosol] + Uridine [cytosol]. Uridine transport in via proton symport, encoded by k141_1803_206.
- D-Xylose [extracellular space] ⇌ D-Xylose [cytosol]. D xylose reversible transport, encoded by k141_1572_61 or (k141_1844_2 and k141_1844_4).

Genes: k141_1257_72, k141_24_22, k141_24_23, k141_1105_130, k141_462_1, k141_1148_58, k141_1844_48, k141_1148_236, k141_129_50, k141_1803_234, k141_470_1, k141_1844_66, k141_1148_53, k141_1803_206, k141_1307_42, k141_1148_85, k141_1105_5, k141_1148_48, k141_1257_78, k141_1326_76, k141_1326_77, k141_1326_78, k141_1803_191, k141_1148_218, k141_1680_16, k141_1844_3, k141_2020_18, k141_1844_2, k141_1844_4, k141_482_2, k141_1257_66, k141_1326_19, k141_1680_41, k141_1649_4, k141_1803_133, k141_1000_2, k141_1383_1, k141_1383_2, k141_1266_1, k141_1697_1, k141_1844_58, k141_186_50, k141_1990_39, k141_555_37, k141_1098_27, k141_602_2, k141_1296_11, k141_153_1, k141_468_1, k141_116_1, k141_1326_35, k141_1572_61